One subsystem of SRR9220250.asm1 (Gibbons-Lab/2021_microbiome_course_data), a genome-scale metabolic model of an organism or community that the file does not name: 3 reactions and 2 genes.
The model file names no subsystems; reactions are grouped by the subsystem or pathway that their identifiers have in BiGG, VMH, KEGG or MetaCyc, so a group may be only a fragment of its pathway.

reaction | equation | compartment | EC | gene rule | PMID
Acid phosphatase (FMN) | FMN C17H19N4O9P + H2O -> Phosphate + Riboflavin C17H20N4O6 | cytosol | 3.1.3.102, 3.1.3.2 | k141_24_64 | -
GTP cyclohydrolase II | GTP + 3 H2O -> 2 5 Diamino 6 hydroxy 4 5 phosphoribosylamino pyrimidine + Formate + 2 H+ + Diphosphate | cytosol | - | - | -
Diaminohydroxyphosphoribosylaminopyrimidine deaminase | 2 5 Diamino 6 hydroxy 4 5 phosphoribosylamino pyrimidine + H2O + H+ -> 5-Amino-6-(5'-phosphoribosylamino)uracil + Ammonium | cytosol | - | k141_82_18 | -

Subsystem: Riboflavin metabolism